Lysine biosynthesis in Priestia megaterium NBRC 15308 = ATCC 14581
Subsystem of KBase model GCF_000832985.1, a genome-scale metabolic model of Priestia megaterium NBRC 15308 = ATCC 14581. It holds 9 reactions and 9 genes.
The model file names no subsystems; reactions are grouped by the subsystem or pathway that their identifiers have in BiGG, VMH, KEGG or MetaCyc, so a group may be only a fragment of its pathway.

- 2-Oxoglutarate + N-acetyl-LL-2,6-diaminopimelate <-> L-Glutamate + L-2-Acetamido-6-oxopimelate in the cytosol. Acetyl-L,L-diaminopimelate aminotransferase (EC 2.6.1.-), encoded by BG04_RS18015.
- H2O + Acetyl-CoA + tetrahydrodipicolinate <-> CoA + L-2-Acetamido-6-oxopimelate in the cytosol. Acetyl-CoA:L-2,3,4,5-tetrahydrodipicolinate N2-acetyltransferase (EC 2.3.1.89), encoded by BG04_RS18105.
- H2O + N-acetyl-LL-2,6-diaminopimelate <-> Acetate + LL-2,6-Diaminopimelate in the cytosol. N6-Acetyl-LL-2,6-diaminoheptanedioate amidohydrolase (EC 3.5.1.47), encoded by BG04_RS01575 and BG04_RS18110.
- LL-2,6-Diaminopimelate <-> meso-2,6-Diaminopimelate in the cytosol. LL-2,6-Diaminoheptanedioate 2-epimerase (EC 5.1.1.7), encoded by BG04_RS09885.
- ATP + meso-2,6-Diaminopimelate + UDP-N-acetylmuramoyl-L-alanyl-D-glutamate -> ADP + Phosphate + H+ + UDP-N-acetylmuramoyl-L-alanyl-D-gamma-glutamyl-meso-2-6-diaminopimelate in the cytosol. UDP-N-acetylmuramoyl-L-alanyl-D-glutamate:(L)-meso-2,6-diaminoheptanedioate gamma-ligase (ADP-forming) (EC 6.3.2.13), encoded by BG04_RS22035 and BG04_RS06185.
- ATP + Ala-Ala + UDP-N-acetylmuramoyl-L-alanyl-D-gamma-glutamyl-meso-2-6-diaminopimelate -> ADP + Phosphate + H+ + UDP-N-acetylmuramoyl-L-alanyl-D-glutamyl-6-carboxy-L-lysyl-D-alanyl- D-alanine in the cytosol. UDP-N-acetylmuramoyl-L-alanyl-D-glutamyl-meso-2,6-diaminoheptanedioate:D-alanyl-D-alanine ligase(ADP-forming) (EC 6.3.2.10, 6.3.2.15), no gene assigned.
- H+ + meso-2,6-Diaminopimelate -> CO2 + L-Lysine in the cytosol. meso-2,6-diaminoheptanedioate carboxy-lyase (L-lysine-forming) (EC 4.1.1.20), encoded by BG04_RS23295 and BG04_RS06685.
- L-2-Amino-6-oxopimelate -> H2O + H+ + tetrahydrodipicolinate in the cytosol. rxn03012 (EC 3.5.99.-), no gene assigned.
- NADPH + H+ + Dihydrodipicolinate -> NADP + tetrahydrodipicolinate in the cytosol. 2,3,4,5-Tetrahydrodipicolinate:NADP+ oxidoreductase (EC 1.3.1.26), no gene assigned.

Genes: BG04_RS18015, BG04_RS18105, BG04_RS09885, BG04_RS01575, BG04_RS18110, BG04_RS22035, BG04_RS06185, BG04_RS23295, BG04_RS06685